One subsystem of Lactobacillus salivarius strain KLA006 (Tjmoutinho/Lactobacillus), a genome-scale metabolic model of Ligilactobacillus salivarius: 3 reactions and 3 genes.
The model file names no subsystems; reactions are grouped by the subsystem or pathway that their identifiers have in BiGG, VMH, KEGG or MetaCyc, so a group may be only a fragment of its pathway.

1. alanine racemase, EC 5.1.1.1
   L-Alanine <=> D-Alanine  (cytosol)
   Genes: 1624__SBML_DOTWSBML_DOT__peg_._2056 or 1624__SBML_DOTWSBML_DOT__peg_._2474

2. D-Alanine:2-oxoglutarate aminotransferase, EC 2.6.1.21
   2-Oxoglutarate + D-Alanine <=> Pyruvate + D-Glutamate  (cytosol)
   Genes: 1624__SBML_DOTWSBML_DOT__peg_._1488

3. D-AlanineD-Alanine ligase (ADP-forming), EC 6.3.2.4
   ATP + 2 D-Alanine => ADP + Phosphate + H+ + Ala-Ala  (cytosol)

Subsystem: D-Alanine metabolism